One subsystem of AGORA2 Helicobacter pylori NQ367, a genome-scale metabolic model of Helicobacter pylori NQ367, version 2.01: 13 reactions and 12 genes.
Reactions are grouped by the subsystem they have in other AGORA2 strains.

reaction | equation | compartment | EC | gene rule | PMID
Oxaloacetate synthase, reversible | Citrate + CoA + H+ <=> Acetyl-CoA + H2O + Oxaloacetate | cytoplasm | 2.3.3.1, 2.3.3.3, 4.1.3.7 | HPNQ367_RS04070 | -
(S)-Malate:FAD oxidoreductase | FAD + L-malate <=> FADH2 + Oxaloacetate | cytoplasm | 1.1.5.4 | WP_000061432.1 or HPNQ367_RS05750 | -
ITP oxaloacetate carboxy lyase adding ITP phosphoenolpyruvate forming, irreversible | ITP(3-) + Oxaloacetate => CO2 + IDP(3-) + Phosphoenolpyruvate | cytoplasm | - | HPNQ367_RS07385 | -
2-oxoglutarate synthase (rev) | CO2 + Reduced ferredoxin + Succinyl-CoA <=> 2-Oxoglutarate + CoA + Oxidized ferredoxin + H+ | cytoplasm | 1.2.7.3 | HPNQ367_RS03010 or HPNQ367_RS03000 or HPNQ367_RS03005 or HPNQ367_RS03015 | -
succinate dehyrdogenase | FADH2 + Ubiquinone-8 <=> FAD + Ubiquinol-8 | cytoplasm | 1.3.99.1 | HPNQ367_RS00885 and HPNQ367_RS00890 | -
fumarate reductase | Fumarate + Menaquinol 8 => Menaquinone 8 + Succinate | cytoplasm | 1.3.99.1 | HPNQ367_RS00890 or unknown genes and WP_000706017.1) or (HPNQ367_RS00885 and HPNQ367_RS00890) | -
Malate dehydrogenase (menaquinone 8 as acceptor) | L-malate + Menaquinone 8 => Menaquinol 8 + Oxaloacetate | cytoplasm | 1.1.5.4 | HPNQ367_RS05750 or WP_000061432.1 | -
succinate dehydrogenase | FAD + Succinate <=> FADH2 + Fumarate | cytoplasm | 1.3.5.2 | (HPNQ367_RS00890 and HPNQ367_RS00885 and unknown gene) or WP_000706017.1 | -
fumarate reductase | 2-Demethylmenaquinol 8 + Fumarate => 2-Demethylmenaquinone 8 + Succinate | cytoplasm | 1.3.99.1 | HPNQ367_RS00890 or (WP_000706017.1 and unknown genes or (HPNQ367_RS00885 and HPNQ367_RS00890) | -
succinate dehydrogenase (irreversible) | Ubiquinone-8 + Succinate => Fumarate + Ubiquinol-8 | cytoplasm | 1.3.5.2 | HPNQ367_RS00890 or (WP_000706017.1 and unknown genes or (HPNQ367_RS00890 and HPNQ367_RS00885) | -
fumarate reductase | Fumarate + Ubiquinol-8 => Ubiquinone-8 + Succinate | cytoplasm | 1.3.99.1 | - | -
Fumarase | Fumarate + H2O <=> L-malate | cytoplasm | 4.2.1.2 | HPNQ367_RS03990 | -
Malate dehydrogenase (ubiquinone 8 as acceptor) | L-malate + Ubiquinone-8 => Oxaloacetate + Ubiquinol-8 | cytoplasm | 1.1.5.4 | WP_000061432.1 or HPNQ367_RS05750 | -

Genes: HPNQ367_RS00890, WP_000706017.1, HPNQ367_RS00885, HPNQ367_RS03990, WP_000061432.1, HPNQ367_RS05750, HPNQ367_RS07385, HPNQ367_RS04070, HPNQ367_RS03010, HPNQ367_RS03000, HPNQ367_RS03005, HPNQ367_RS03015

Subsystem: Citric acid cycle